Glycolysis / Gluconeogenesis in an organism or community that the file does not name
Subsystem of bg11-EX_photon_e478.046-control_2h_30Context_Model (extrevaro/e-merlin), a genome-scale metabolic model of an organism or community that the file does not name. It holds 18 reactions and 28 genes.
The model file names no subsystems; reactions are grouped by the subsystem or pathway that their identifiers have in BiGG, VMH, KEGG or MetaCyc, so a group may be only a fragment of its pathway.

reaction | equation | compartment | EC | gene rule | PMID
Enolase | D-Glycerate 2-phosphate ⇌ H2O + Phosphoenolpyruvate | cytosol | 4.2.1.11 | SGL_RS17675 | -
Pyruvate kinase | ADP C10H12N5O10P2 + H+ + Phosphoenolpyruvate → ATP C10H12N5O13P3 + Pyruvate | cytosol | 2.7.1.40 | SGL_RS07035 or SGL_RS15640 | -
Pyruvate-ferredoxin oxidoreductase | Coenzyme A + Pyruvate + 2 Oxidized ferredoxin → H+ + CO2 + Acetyl-CoA + 2 Reduced ferredoxin | cytosol | 1.2.7.1, 1.2.7.11 | SGL_RS16420 | -
Pyruvate dehydrogenase | Nicotinamide adenine dinucleotide + Coenzyme A + Pyruvate → Nicotinamide adenine dinucleotide - reduced + CO2 + Acetyl-CoA | cytosol | 1.2.1, 1.2.1.51, 1.2.4.1 | SGL_RS02780 or SGL_RS12465 or (SGL_RS06345 and SGL_RS12345) | -
Glucose-1-phosphate adenylyltransferase | ATP C10H12N5O13P3 + H+ + D-Glucose 1-phosphate → Diphosphate + ADPglucose C16H23N5O15P2 | cytosol | 2.7.7.27 | SGL_RS18090 | -
Glycogen synthase (ADPGlc) | ADPglucose C16H23N5O15P2 → ADP C10H12N5O10P2 + H+ + Glycogen C6H10O5 | cytosol | 2.4.1.21 | SGL_RS02105 or SGL_RS12525 | -
1,4-alpha-glucan branching enzyme (glycogen -> bglycogen) | Glycogen C6H10O5 → Branching glycogen | cytosol | 2.4.1.18 | SGL_RS12820 | -
Phosphoglycerate mutase | D-Glycerate 2-phosphate ⇌ 3-Phospho-D-glycerate | cytosol | 5.4.2.1, 5.4.2.11, 5.4.2.12 | SGL_RS02245 or SGL_RS06605 or SGL_RS12450 or SGL_RS14390 | -
Phosphoglycerate kinase | ATP C10H12N5O13P3 + 3-Phospho-D-glycerate ⇌ ADP C10H12N5O10P2 + 3-Phospho-D-glyceroyl phosphate | cytosol | 2.7.2.3 | SGL_RS11980 | -
Glyceraldehyde-3-phosphate dehydrogenase (NAD(P)+) (phosphorylating) | H+ + Nicotinamide adenine dinucleotide phosphate - reduced + 3-Phospho-D-glyceroyl phosphate → Nicotinamide adenine dinucleotide phosphate + Phosphate + Glyceraldehyde 3-phosphate | cytosol | 1.2.1.13, 1.2.1.59 | SGL_RS17045 | -
Fructose-bisphosphate aldolase | D-Fructose 1,6-bisphosphate ⇌ Glyceraldehyde 3-phosphate + Dihydroxyacetone phosphate | cytosol | 4.1.2.13 | SGL_RS11345 or SGL_RS13385 | -
Triose-phosphate isomerase | Dihydroxyacetone phosphate ⇌ Glyceraldehyde 3-phosphate | cytosol | 5.3.1.1 | SGL_RS13180 | -
Hexokinase (D-glucose:ATP) | ATP C10H12N5O13P3 + D-Glucose → ADP C10H12N5O10P2 + D-Glucose 6-phosphate + H+ | cytosol | 2.7.1.1, 2.7.1.2 | SGL_RS12595 or SGL_RS15590 | -
Glucose-6-phosphate isomerase | D-Glucose 6-phosphate ⇌ D-Fructose 6-phosphate | cytosol | 5.3.1.9 | SGL_RS10125 | -
Phosphofructokinase | ATP C10H12N5O13P3 + D-Fructose 6-phosphate → ADP C10H12N5O10P2 + H+ + D-Fructose 1,6-bisphosphate | cytosol | 2.7.1.11 | SGL_RS03255 or SGL_RS16400 | -
Fructose-bisphosphatase | H2O + D-Fructose 1,6-bisphosphate → Phosphate + D-Fructose 6-phosphate | cytosol | 3.1.3.11 | SGL_RS09170 or SGL_RS11420 | -
Glucose 6 phosphate isomerase | Beta D glucose 6 phosphate C6H11O9P ⇌ D-Fructose 6-phosphate | cytosol | 5.3.1.9 | SGL_RS10125 | -
Glucokinase | ATP C10H12N5O13P3 + D-Glucose → ADP C10H12N5O10P2 + H+ + Beta D glucose 6 phosphate C6H11O9P | cytosol | - | SGL_RS15590 | -

Genes: SGL_RS17675, SGL_RS11345, SGL_RS13385, SGL_RS09170, SGL_RS11420, SGL_RS17045, SGL_RS12820, SGL_RS18090, SGL_RS02105, SGL_RS12525, SGL_RS16420, SGL_RS03255, SGL_RS16400, SGL_RS02245, SGL_RS06605, SGL_RS12450, SGL_RS14390, SGL_RS07035, SGL_RS15640, SGL_RS10125, SGL_RS11980, SGL_RS13180, SGL_RS12595, SGL_RS15590, SGL_RS02780, SGL_RS12465, SGL_RS06345, SGL_RS12345